A KEGG organism pathway
Organism: Sphingorhabdus sp. SMR4y (Prokaryotes > Bacteria > Alphaproteobacteria > Sphingorhabdus)
The steps and any description are KEGG's general ones. This genome's genes are matched to them by orthology.

## Reaction sequence 1
1) Triacylglycerol => 1,2-Diacyl-sn-glycerol. Triacylglycerol + H2O <=> 1,2-Diacyl-sn-glycerol + Fatty acid (R02250, EC 3.1.1.3). Catalysed by TAG lipase / steryl ester hydrolase / phospholipase A2 / LPA acyltransferase: SPHFLASMR4Y_01153.
2) 1,2-Diacyl-sn-glycerol => 1-Acylglycerol. 1,2-Diacyl-sn-glycerol + H2O <=> 1-Acylglycerol + Fatty acid (R02687, EC 3.1.1.3). Catalysed by TAG lipase / steryl ester hydrolase / phospholipase A2 / LPA acyltransferase: SPHFLASMR4Y_01153.
3) 1-Acylglycerol => Glycerol. 1-Acylglycerol + H2O <=> Glycerol + Fatty acid (R01351, EC 3.1.1.23). Catalysed by acylglycerol lipase: ytpA (SPHFLASMR4Y_01152).

## Further reactions
  sn-Glycerol 3-phosphate => 1-Acyl-sn-glycerol 3-phosphate. sn-Glycerol 3-phosphate + Acyl-CoA <=> 1-Acyl-sn-glycerol 3-phosphate + CoA (R00851, EC 2.3.1.15). Catalysed by glycerol-3-phosphate O-acyltransferase: plsB (SPHFLASMR4Y_01155).
  1-Acyl-sn-glycerol 3-phosphate => Phosphatidate. Phosphatidate + CoA <=> 1-Acyl-sn-glycerol 3-phosphate + Acyl-CoA (R02241, EC 2.3.1.51). Catalysed by 1-acyl-sn-glycerol-3-phosphate acyltransferase: SPHFLASMR4Y_02391; TAG lipase / steryl ester hydrolase / phospholipase A2 / LPA acyltransferase: SPHFLASMR4Y_01153.
  1,2-Diacyl-sn-glycerol => Triacylglycerol. Triacylglycerol + CoA <=> 1,2-Diacyl-sn-glycerol + Acyl-CoA (R02251, EC 2.3.1.20). Catalysed by wax synthase / diacylglycerol O-acyltransferase: SPHFLASMR4Y_01154, SPHFLASMR4Y_02649.
  Glycerol => sn-Glycerol 3-phosphate. ATP + Glycerol <=> ADP + sn-Glycerol 3-phosphate (R00847, EC 2.7.1.30). Catalysed by glycerol kinase: glpK (SPHFLASMR4Y_00745).
  Acyl phosphate + sn-Glycerol 3-phosphate => 1-Acyl-sn-glycerol 3-phosphate. Acyl phosphate + sn-Glycerol 3-phosphate <=> 1-Acyl-sn-glycerol 3-phosphate + Orthophosphate (R12241, EC 2.3.1.275). Catalysed by acyl phosphate:glycerol-3-phosphate acyltransferase: plsY (SPHFLASMR4Y_00828).
  1,2-Diacyl-sn-glycerol => Phosphatidate. ATP + 1,2-Diacyl-sn-glycerol <=> ADP + Phosphatidate (R02240, EC 2.7.1.107). Catalysed by diacylglycerol kinase (ATP): dagK (SPHFLASMR4Y_02313).
  1,2-Diacyl-sn-glycerol => 1,2-Diacyl-3-alpha-D-glucosyl-sn-glycerol. UDP-glucose + 1,2-Diacyl-sn-glycerol <=> UDP + 1,2-Diacyl-3-alpha-D-glucosyl-sn-glycerol (R10850, EC 2.4.1.337). Catalysed by 1,2-diacylglycerol 3-alpha-glucosyltransferase/glucuronosyltransferase: mgtA (SPHFLASMR4Y_00452).
  D-Glyceraldehyde <=> D-Glycerate. D-Glyceraldehyde + NAD+ + H2O <=> D-Glycerate + NADH + H+ (R01752, EC 1.2.1.3). Catalysed by aldehyde dehydrogenase (NAD+): gabD (SPHFLASMR4Y_01889).
  D-Glycerate => 2-Phospho-D-glycerate. D-Glycerate + ATP <=> 2-Phospho-D-glycerate + ADP (R08572, EC 2.7.1.165). Catalysed by glycerate 2-kinase: ttuD (SPHFLASMR4Y_01594).
  Glycerol <=> D-Glyceraldehyde. Glycerol + NADP+ <=> D-Glyceraldehyde + NADPH + H+ (R01041, EC 1.1.1.2). Catalysed by alcohol dehydrogenase (NADP+): adhC2 (SPHFLASMR4Y_01953).
  Acyl-[acyl-carrier protein] => Acyl phosphate. Acyl-[acyl-carrier protein] + Orthophosphate <=> Acyl phosphate + Acyl-carrier protein (R12240, EC 2.3.1.274). Catalysed by phosphate acyltransferase: plsX (SPHFLASMR4Y_02783).

Name of this pathway: Glycerolipid metabolism - Sphingorhabdus sp. SMR4y
KEGG pathway sfla00561
Class: Metabolism > Lipid metabolism

## Modules complete in this genome
  Acylglycerol degradation (M00098)
